# Riboflavin metabolism - Moritella sp. 24
KEGG pathway mori00740
Organism: Moritella sp. 24 (Prokaryotes > Bacteria > other Gammaproteobacteria > Alteromonadales)
The steps and any description are KEGG's general ones. This genome's genes are matched to them by orthology.
Only part of this genome's gene assignments is listed here.
Class: Metabolism > Metabolism of cofactors and vitamins

Reactions
- GTP => 2,5-Diamino-6-(5-phospho-D-ribosylamino)pyrimidin-4(3H)-one. GTP + 4 H2O <=> Formate + 2,5-Diamino-6-(5-phospho-D-ribosylamino)pyrimidin-4(3H)-one + 2 Orthophosphate (R00425, EC 3.5.4.25). Catalysed by 3,4-dihydroxy 2-butanone 4-phosphate synthase / GTP cyclohydrolase II: ribB (HWV00_17305).
- D-Ribulose 5-phosphate => L-3,4-Dihydroxybutan-2-one 4-phosphate. D-Ribulose 5-phosphate <=> L-3,4-Dihydroxybutan-2-one 4-phosphate + Formate (R07281, EC 4.1.99.12). Catalysed by 3,4-dihydroxy 2-butanone 4-phosphate synthase / GTP cyclohydrolase II: ribB.
